Product (YiannisVasilas/Project): One carbon pool by folate
Organism: an organism or community that the file does not name
3 reactions and 5 genes.
The model file names no subsystems; reactions are grouped by the subsystem or pathway that their identifiers have in BiGG, VMH, KEGG or MetaCyc, so a group may be only a fragment of its pathway.

1. glycine cleavage system aminomethyltransferase T, EC 2.1.2.10
   5-Formyltetrahydrofolate + H ⇌ H2O + 5,10-Methenyltetrahydrofolate  (cytosol)
   Genes: 79_18 or 111_35 or 130_19

2. 5,10-methylenetetrahydrofolate reductase, EC 1.5.1.20
   5-Methyltetrahydrofolate + NADP ⇌ 2 H + 5,10-Methylenetetrahydrofolate + NADPH  (cytosol)
   Genes: 136_4

3. putative 5-formyltetrahydrofolate cyclo-ligase, EC 6.3.3.2
   5-Formyltetrahydrofolate + ATP → ADP + 5,10-Methenyltetrahydrofolate + Orthophosphate  (cytosol)
   Genes: 110_55